Folate biosynthesis - Pseudomonas sp. HLS-6
KEGG pathway pshl00790
Organism: Pseudomonas sp. HLS-6
The steps and any description are KEGG's general ones. This genome's genes are matched to them by orthology.
Only part of this genome's gene assignments is listed here.
Class: Metabolism > Metabolism of cofactors and vitamins

## Reactions
7,8-Dihydroneopterin => 6-(Hydroxymethyl)-7,8-dihydropterin. 7,8-Dihydroneopterin <=> Glycolaldehyde + 6-(Hydroxymethyl)-7,8-dihydropterin (R03504, EC 4.1.2.25). Catalysed by 7,8-dihydroneopterin aldolase/epimerase/oxygenase: folB (CS390_22345).
6-(Hydroxymethyl)-7,8-dihydropterin => 6-Hydroxymethyl-7,8-dihydropterin diphosphate. ATP + 6-(Hydroxymethyl)-7,8-dihydropterin <=> AMP + 6-Hydroxymethyl-7,8-dihydropterin diphosphate (R03503, EC 2.7.6.3). Catalysed by 2-amino-4-hydroxy-6-hydroxymethyldihydropteridine diphosphokinase: folK (CS390_20825), folK (CS390_22340).
6-(Hydroxymethyl)-7,8-dihydropterin => Dihydropteroate. 6-(Hydroxymethyl)-7,8-dihydropterin + 4-Aminobenzoate <=> Dihydropteroate + H2O (R03066, EC 2.5.1.15). Catalysed by dihydropteroate synthase: folP (CS390_20935).
6-Hydroxymethyl-7,8-dihydropterin diphosphate => Dihydropteroate. 6-Hydroxymethyl-7,8-dihydropterin diphosphate + 4-Aminobenzoate <=> Diphosphate + Dihydropteroate (R03067, EC 2.5.1.15). Catalysed by dihydropteroate synthase: folP.
7-Carboxy-7-carbaguanine => 7-Cyano-7-carbaguanine. 2 ATP + Ammonia + 7-Carboxy-7-carbaguanine <=> 2 AMP + 2 Diphosphate + 7-Cyano-7-carbaguanine (R09978, EC 6.3.4.20). Catalysed by 7-cyano-7-deazaguanine synthase: queC (CS390_06325).
7,8-Dihydroneopterin => 7,8-Dihydroxanthopterin. 7,8-Dihydroneopterin + Oxygen <=> 7,8-Dihydroxanthopterin + Formate + Glycolaldehyde (R11037, EC 1.13.11.81). Catalysed by 7,8-dihydroneopterin aldolase/epimerase/oxygenase: folB.
7,8-Dihydroneopterin <=> 7,8-Dihydromonapterin (R11073, EC 5.1.99.8). Catalysed by 7,8-dihydroneopterin aldolase/epimerase/oxygenase: folB.
Chorismate => 4-Amino-4-deoxychorismate. Chorismate + L-Glutamine <=> 4-Amino-4-deoxychorismate + L-Glutamate (R01716, EC 2.6.1.85). Catalysed by para-aminobenzoate synthetase component I: pabB (CS390_08550).

## Modules complete in this genome
PreQ1 biosynthesis, GTP => 7-Aminomethyl-7-deazaguanine (M00988)
